One subsystem of B_wexlerae (DriesClose/Validation-PaRMMoSaHN), a genome-scale metabolic model of an organism or community that the file does not name: 4 reactions and 2 genes.

1. 3beta-hydroxycholanate 3-dehydrogenase (NAD+) forming isoLCA, EC 1.1.1.391
   NAD + Isolithocholate <-> H+ + NADH + 3-Oxo-5beta-cholanate  (cytosol)
   Genes: KMAKEL_15475 or KMAKEL_20910

2. 3beta-hydroxycholanate 3-dehydrogenase (NADP+) forming isoLCA, EC 1.1.1.357
   NADP + Isolithocholate <-> H+ + NADPH + 3-Oxo-5beta-cholanate  (cytosol)
   Genes: KMAKEL_15475 or KMAKEL_20910

3. 3beta-hydroxycholanate 3-dehydrogenase (NAD+) forming isoDCA, EC 1.1.1.391
   NAD + 3beta,12alpha-dihydroxy-5beta-cholan-24-oate <-> H+ + NADH + (5beta,12alpha)-12-hydroxy-3-oxocholan-24-oate  (cytosol)
   Genes: KMAKEL_15475 or KMAKEL_20910

4. 3beta-hydroxycholanate 3-dehydrogenase (NADP+) forming isoDCA, EC 1.1.1.357
   NADP + 3beta,12alpha-dihydroxy-5beta-cholan-24-oate <-> H+ + NADPH + (5beta,12alpha)-12-hydroxy-3-oxocholan-24-oate  (cytosol)
   Genes: KMAKEL_15475 or KMAKEL_20910

Genes: KMAKEL_15475, KMAKEL_20910

Subsystem: brassinolide biosynthesis II